Pathway: Fructose and mannose metabolism - Serratia plymuthica S13
KEGG pathway sry00051
Organism: Serratia plymuthica S13 (Prokaryotes > Bacteria > Enterobacteria > Serratia)
Genes are placed on KEGG's reference pathway by orthology. The organism may not use every step.
Class: Metabolism > Carbohydrate metabolism

## GDP-Man biosynthesis, Fru-6P => GDP-Man (module M01000, complete in this genome)
1. D-Fructose 6-phosphate <=> D-Mannose 6-phosphate. D-Mannose 6-phosphate <=> D-Fructose 6-phosphate (R00772, EC 5.3.1.8). Catalysed by mannose-6-phosphate isomerase: M621_11520.
2. D-Mannose 6-phosphate <=> D-Mannose 1-phosphate (R01818, EC 5.4.2.8). Catalysed by phosphomannomutase: M621_08170.
3. D-Mannose 1-phosphate => GDP-mannose. GTP + D-Mannose 1-phosphate <=> Diphosphate + GDP-mannose (R00885, EC 2.7.7.13). Catalysed by mannose-1-phosphate guanylyltransferase: cpsB (M621_08165).

## Further reactions
  D-Fructose => D-Fructose 6-phosphate. ATP + D-Fructose <=> ADP + D-Fructose 6-phosphate (R00760, EC 2.7.1.4). Catalysed by fructokinase: M621_04865, M621_22080.
  D-Fructose 6-phosphate => D-Fructose 1,6-bisphosphate. ATP + D-Fructose 6-phosphate <=> ADP + D-Fructose 1,6-bisphosphate (R00756, EC 2.7.1.11). Catalysed by 6-phosphofructokinase 1: M621_11460, M621_25035.
  D-Fructose 1,6-bisphosphate => D-Fructose 6-phosphate. D-Fructose 1,6-bisphosphate + H2O <=> D-Fructose 6-phosphate + Orthophosphate (R00762, EC 3.1.3.11). Catalysed by fructose-1,6-bisphosphatase II: M621_24995; fructose-1,6-bisphosphatase I: M621_01725.
  D-Fructose 1,6-bisphosphate <=> D-Glyceraldehyde 3-phosphate. D-Fructose 1,6-bisphosphate <=> Glycerone phosphate + D-Glyceraldehyde 3-phosphate (R01068, EC 4.1.2.13). Catalysed by fructose-bisphosphate aldolase, class II: M621_04850, M621_11445, M621_20955; fructose-bisphosphate aldolase, class I: M621_18965.
  D-Glyceraldehyde 3-phosphate <=> Glycerone phosphate (R01015, EC 5.3.1.1). Catalysed by triosephosphate isomerase (TIM): M621_25025.
  D-Fructose 1-phosphate <=> Glycerone phosphate + D-Glyceraldehyde (R02568, EC 4.1.2.13). Catalysed by fructose-bisphosphate aldolase, class II: M621_04850, M621_11445, M621_20955; fructose-bisphosphate aldolase, class I: M621_18965.
  D-Fructose 1-phosphate => D-Fructose 1,6-bisphosphate. ATP + D-Fructose 1-phosphate <=> ADP + D-Fructose 1,6-bisphosphate (R13203, EC 2.7.1.56). Catalysed by 1-phosphofructokinase: fruK (M621_17125).
  D-Fructose => D-Fructose 1-phosphate. Protein N(pi)-phospho-L-histidine + D-Fructose <=> Protein histidine + D-Fructose 1-phosphate (R03232, EC 2.7.1.202). Catalysed by fructose PTS system EIIBC or EIIC component: M621_17120.
  D-Mannose => D-Mannose 6-phosphate. Protein N(pi)-phospho-L-histidine + D-Mannose <=> Protein histidine + D-Mannose 6-phosphate (R02630, EC 2.7.1.191). Catalysed by mannose PTS system EIIAB component: M621_14475; mannose PTS system EIIC component: M621_14480; mannose PTS system EIID component: M621_14485.
  2-(alpha-D-Mannosyl)-3-phosphoglycerate => 2-O-(alpha-D-Mannosyl)-D-glycerate. 2-(alpha-D-Mannosyl)-3-phosphoglycerate + H2O <=> 2-O-(alpha-D-Mannosyl)-D-glycerate + Orthophosphate (R05790, EC 3.1.3.70). Catalysed by mannosyl-3-phosphoglycerate phosphatase: M621_11880.
  2,4-Diketo-3-deoxy-L-fuconate => (S)-Lactate. 2,4-Diketo-3-deoxy-L-fuconate + H2O <=> (S)-Lactate + Pyruvate (R10691, EC 3.7.1.26). Catalysed by 2,4-didehydro-3-deoxy-L-rhamnonate hydrolase: M621_02675.
  alpha-D-Glucose <=> D-Fructose (R00878, EC 5.3.1.5). Catalysed by xylose isomerase: M621_00290.
  D-Sorbitol => Sorbitol 6-phosphate. Protein N(pi)-phospho-L-histidine + D-Sorbitol <=> Protein histidine + Sorbitol 6-phosphate (R05820, EC 2.7.1.198). Catalysed by glucitol/sorbitol PTS system EIIA component: M621_18980; glucitol/sorbitol PTS system EIIB component: srlE (M621_18975); glucitol/sorbitol PTS system EIIC component: srlA (M621_18970).
  Sorbitol 6-phosphate <=> D-Fructose 6-phosphate. Sorbitol 6-phosphate + NAD+ <=> D-Fructose 6-phosphate + NADH + H+ (R07133, EC 1.1.1.140). Catalysed by sorbitol-6-phosphate 2-dehydrogenase: M621_18985.
  L-Fucono-1,5-lactone => L-Fuconate. L-Fucono-1,5-lactone + H2O <=> L-Fuconate (R10689, EC 3.1.1.120). Catalysed by L-fucono-1,5-lactonase: M621_02685.
  L-Fuconate => 2-Dehydro-3-deoxy-L-fuconate. L-Fuconate <=> 2-Dehydro-3-deoxy-L-fuconate + H2O (R03688, EC 4.2.1.68). Catalysed by L-fuconate dehydratase: M621_02680.
  2-Dehydro-3-deoxy-L-fuconate => 2,4-Diketo-3-deoxy-L-fuconate. 2-Dehydro-3-deoxy-L-fuconate + NAD+ <=> 2,4-Diketo-3-deoxy-L-fuconate + NADH + H+ (R10690, EC 1.1.1.434). Catalysed by 2-dehydro-3-deoxy-L-fuconate 4-dehydrogenase: M621_02670.
  beta-L-Fucopyranose => L-Fucono-1,5-lactone. beta-L-Fucopyranose + NADP+ <=> L-Fucono-1,5-lactone + NADPH + H+ (R13105, EC 1.1.1.435). Catalysed by L-fucose dehydrogenase: M621_02690.
  D-Mannitol 1-phosphate <=> D-Fructose 6-phosphate. D-Mannitol 1-phosphate + NAD+ <=> D-Fructose 6-phosphate + NADH + H+ (R00758, EC 1.1.1.17). Catalysed by mannitol-1-phosphate 5-dehydrogenase: M621_00160.
  D-Mannitol 1-phosphate <=> Mannitol. D-Mannitol 1-phosphate + H2O <=> Mannitol + Orthophosphate (R02167, EC 3.1.3.22). Catalysed by mannitol-1-/sugar-/sorbitol-6-phosphatase: M621_17570; mannitol-1-/sugar-/sorbitol-6-/2-deoxyglucose-6-phosphatase: M621_10685.
  Mannitol => D-Mannitol 1-phosphate. Protein N(pi)-phospho-L-histidine + Mannitol <=> Protein histidine + D-Mannitol 1-phosphate (R02704, EC 2.7.1.197). Catalysed by mannitol PTS system EIICBA or EIICB component: M621_00155.

## Other genes on the map
  M621_02695: hypothetical protein [K29028; EC 5.1.3.29]

## Modules complete in this genome
  GDP-Man biosynthesis, Fru-6P => GDP-Man (M01000)
